One subsystem of blankName (saracardoso/Metabolic_Models), a genome-scale metabolic model of Homo sapiens: 12 reactions and 6 genes.

- H+ + myristoyl-CoA + NADPH + O2 → (9E)-tetradecenoyl-CoA + 2 H2O + NADP+ in the cytosol. MAR02281 (EC 1.14.19.1), encoded by SCD or SCD5. Closed in the default model.
- H+ + myristoyl-CoA + NADPH + O2 → (7Z)-tetradecenoyl-CoA + 2 H2O + NADP+ in the cytosol. MAR02282 (EC 1.14.19.1), encoded by SCD or SCD5.
- H+ + myristoyl-CoA + NADPH + O2 → 5-tetradecenoyl-CoA + 2 H2O + NADP+ in the cytosol. MAR02284 (EC 1.14.19.1), encoded by SCD or SCD5. Closed in the default model.
- H+ + NADPH + O2 + palmitoyl-CoA → 2 H2O + NADP+ + palmitoleoyl-CoA in the cytosol. MAR02286 (EC 1.14.19.1), encoded by SCD or SCD5. Closed in the default model.
- H+ + NADPH + O2 + palmitoyl-CoA → 7-hexadecenoyl-CoA + 2 H2O + NADP+ in the cytosol. MAR02287 (EC 1.14.19.1), encoded by SCD or SCD5. Closed in the default model.
- H+ + NADPH + O2 + stearoyl-CoA → (13Z)-octadecenoyl-CoA + 2 H2O + NADP+ in the cytosol. MAR02292 (EC 1.14.19.1), encoded by SCD or SCD5. Closed in the default model.
- H+ + NADPH + O2 + stearoyl-CoA → cis-vaccenoyl-CoA + 2 H2O + NADP+ in the cytosol. MAR02293 (EC 1.14.19.1), encoded by SCD or SCD5. Closed in the default model.
- H+ + NADPH + O2 + stearoyl-CoA → 2 H2O + NADP+ + oleoyl-CoA in the cytosol. MAR02294 (EC 1.14.19.1), encoded by SCD or SCD5 or FADS6. Closed in the default model.
- H+ + NADPH + O2 + oleoyl-CoA → (6Z,9Z)-octadecadienoyl-CoA + 2 H2O + NADP+ in the cytosol. MAR02359 (EC 1.14.19.-), encoded by FADS2 or FADS1 or FADS3.
- H+ + NADPH + O2 + stearoyl-CoA → (9E)-octadecenoyl-CoA + 2 H2O + NADP+ in the cytosol. MAR02295 (EC 1.14.19.1), encoded by SCD or SCD5. Closed in the default model.
- H+ + NADPH + O2 + stearoyl-CoA → (7Z)-octadecenoyl-CoA + 2 H2O + NADP+ in the cytosol. MAR02296 (EC 1.14.19.1), encoded by SCD or SCD5.
- (8Z,11Z)-eicosadienoyl-CoA + H+ + NADPH + O2 → (5Z,8Z,11Z)-eicosatrienoyl-CoA + 2 H2O + NADP+ in the cytosol. MAR02365 (EC 1.14.19.-), encoded by FADS2 or FADS1 or FADS3.

Genes: SCD, SCD5, FADS6, FADS2, FADS1, FADS3

Subsystem: Fatty acid desaturation (even-chain)